One subsystem of SRR9220458.asm1 (Gibbons-Lab/2021_microbiome_course_data), a genome-scale metabolic model of an organism or community that the file does not name: 27 reactions and 15 genes.
The model file names no subsystems; reactions are grouped by the subsystem or pathway that their identifiers have in BiGG, VMH, KEGG or MetaCyc, so a group may be only a fragment of its pathway.

reaction | equation | compartment | EC | gene rule | PMID
Adenylate kinase (Inorganic triphosphate) | AMP + Inorganic triphosphate ⇌ ADP + Diphosphate | cytosol | 2.7.4.3 | k141_638_28 | -
Adenylate kinase (Inorganic triphosphate) | AMP + Inorganic triphosphate ⇌ ADP + Diphosphate | cytosol | - | k141_638_28 | -
NCAIR synthetase and NCAIR mutase | 5-amino-1-(5-phospho-D-ribosyl)imidazole + ATP + Bicarbonate → 5-amino-1-(5-phospho-D-ribosyl)imidazole-4-carboxylate + ADP + H+ + Phosphate | cytosol | - | k141_206_6 | -
ATP pyridoxal 5'-phosphotransferase | ATP + Pyridoxamine → ADP + Pyridoxamine 5'-phosphate + H+ | cytosol | - | k141_38_3 | -
Carbamate kinase | ATP + CO2 + Ammonium → ADP + Carbamoyl phosphate + 2 H+ | cytosol | - | k141_244_1 | -
Aspartate carbamoyltransferase | L-Aspartate + Carbamoyl phosphate → N-Carbamoyl-L-aspartate + H+ + Phosphate | cytosol | - | k141_304_22 | -
CMP deaminase | CMP + H2O + H+ → Ammonium + UMP | cytosol | 3.5.4.12 | k141_500_22 | -
CTP synthase  NH3 | ATP + Ammonium + UTP → ADP + CTP + 2 H+ + Phosphate | cytosol | 6.3.4.2 | k141_169_18 | -
Dihydoorotic acid dehydrogenase NAD | (S)-Dihydroorotate + NAD+ → H+ + NADH + Orotate | cytosol | - | k141_206_12 and k141_206_13 | -
Deoxyribokinase | ATP + Deoxyribose → 2-Deoxy-D-ribose 5-phosphate + ADP + H+ | cytosol | - | k141_567_91 | -
Deoxyuridine phosphorylase | Deoxyuridine + Phosphate ⇌ 2-Deoxy-D-ribose 1-phosphate + Uracil | cytosol | - | k141_608_9 | -
Purine-nucleoside phosphorylase (Deoxyadenosine) | Deoxyadenosine + Phosphate ⇌ 2-Deoxy-D-ribose 1-phosphate + Adenine | cytosol | - | k141_608_9 | -
Purine-nucleoside phosphorylase (Deoxyguanosine) | Deoxyguanosine + Phosphate ⇌ 2-Deoxy-D-ribose 1-phosphate + Guanine | cytosol | - | k141_608_9 | -
Purine-nucleoside phosphorylase (Deoxyinosine) | Deoxyinosine + Phosphate ⇌ 2-Deoxy-D-ribose 1-phosphate + Hypoxanthine | cytosol | - | k141_608_9 | -
Purine-nucleoside phosphorylase (Inosine) | Inosine + Phosphate ⇌ Hypoxanthine + Alpha-D-Ribose 1-phosphate | cytosol | - | k141_608_9 | -
Purine-nucleoside phosphorylase (Adenosine) | Adenosine + Phosphate ⇌ Adenine + Alpha-D-Ribose 1-phosphate | cytosol | - | k141_608_9 | -
Purine-nucleoside phosphorylase (Xanthosine) | Phosphate + Xanthosine ⇌ Alpha-D-Ribose 1-phosphate + Xanthine | cytosol | - | k141_608_9 | -
Glutamyl-tRNA synthetase | ATP + L-Glutamate + TRNA (Glu) → AMP + L-Glutamyl-tRNA(Glu) + Diphosphate | cytosol | - | k141_79_37 | -
5-Methylcytosine aminohydrolase | 5-Methylcytosine + H2O + H+ → Ammonium + Thymine | cytosol | 3.5.4.1 | k141_307_51 | -
Nucleoside triphosphate pyrophosphorylase (ditp) | DITP(4-) + H2O → DIMP C10H12N4O7P + Diphosphate + H+ | cytosol | - | k141_608_6 | -
Nucleoside triphosphate pyrophosphorylase (xtp) | H2O + XTP → Diphosphate + Xanthosine 5'-phosphate + H+ | cytosol | - | k141_608_6 | -
Nucleoside triphosphate pyrophosphorylase (dgtp) | DGTP + H2O → DGMP + Diphosphate + H+ | cytosol | - | k141_608_6 | -
Nucleoside triphosphate pyrophosphorylase (gtp) | GTP + H2O → GMP + Diphosphate + H+ | cytosol | - | k141_608_6 | -
Nucleoside triphosphate pyrophosphorylase (utp) | H2O + UTP → Diphosphate + UMP + H+ | cytosol | - | k141_608_6 | -
Nucleoside triphosphate pyrophosphorylase (itp) | H2O + ITP → IMP + Diphosphate + H+ | cytosol | - | k141_608_6 | -
Purine-nucleoside phosphorylase (Guanosine) | Guanosine + Phosphate → Guanine + Alpha-D-Ribose 1-phosphate | cytosol | - | k141_608_9 | -
ITP cytidine 5'-phosphotransferase | Cytidine + ITP → CMP + IDP + H+ | cytosol | - | k141_565_69 | -

Subsystem: Nucleotide Metabolism